Carbon fixation in photosynthetic organisms in Lactiplantibacillus plantarum
Subsystem of Lactobacillus plantarum strain RI-422 (Tjmoutinho/Lactobacillus), a genome-scale metabolic model of Lactiplantibacillus plantarum. It holds 4 reactions and 6 genes.
The model file names no subsystems; reactions are grouped by the subsystem or pathway that their identifiers have in BiGG, VMH, KEGG or MetaCyc, so a group may be only a fragment of its pathway.

- Sedoheptulose 1,7-bisphosphate <-> Glycerone-phosphate + D-Erythrose4-phosphate in the cytosol. Sedoheptulose 1,7-bisphosphate D-glyceraldehyde-3-phosphate-lyase (EC 4.1.2.-, 4.1.2.13), encoded by 1590_._365_._peg_._1546.
- D-fructose-6-phosphate + Glyceraldehyde3-phosphate <-> D-Xylulose5-phosphate + D-Erythrose4-phosphate in the cytosol. D-Fructose 6-phosphate:D-glyceraldehyde-3-phosphate glycolaldehyde transferase (EC 2.2.1.1), encoded by 1590_._365_._peg_._2011 or 1590_._365_._peg_._3177.
- H2O + Sedoheptulose 1,7-bisphosphate -> Phosphate + Sedoheptulose7-phosphate in the cytosol. Sedoheptulose 1,7-bisphosphate 1-phosphohydrolase (EC 3.1.3.11, 3.1.3.37), encoded by 1590_._365_._peg_._1113.
- Phosphate + D-fructose-6-phosphate -> H2O + Acetylphosphate + D-Erythrose4-phosphate in the cytosol. D-fructose-6-phosphate D-erythrose-4-phosphate-lyase (adding phosphate; acetyl-phosphate-forming) (EC 4.1.2.22), encoded by 1590_._365_._peg_._1323 or 1590_._365_._peg_._1508.